Path2Models BMID000000141896: Phenylalanine metabolism
Organism: Deinococcus maricopensis (strain DSM 21211 / LMG 22137 / NRRL B-23946 / LB-34)
18 reactions and 18 genes.
The model assigns no subsystems; reactions are grouped by the KEGG pathway of their KEGG reaction, so a group may be only a fragment of its pathway. Arrows are two-way because the pipeline did not curate directions.

- 2-oxoglutarate + L-phenylalanine ⇌ keto-phenylpyruvate + L-glutamate in the intracellular. L-Phenylalanine:2-oxoglutarate aminotransferase (EC 2.6.1.1, 2.6.1.24, 2.6.1.42, 2.6.1.5, 2.6.1.57, 2.6.1.58, 2.6.1.60, 2.6.1.7, 2.6.1.9), encoded by Deima_1091 or Deima_2094 or Deima_3079 or MetaCyc_GHZG_3138_MONOMER.
- H2O + NAD(+) + L-phenylalanine ⇌ H(+) + NADH(2-) + NH4(+) + keto-phenylpyruvate in the intracellular. L-phenylalanine:NAD+ oxidoreductase (deaminating) (EC 1.4.1.20, 1.4.1.9), encoded by Deima_1091 or Deima_2094 or Deima_3079.
- H(+) + NADH(2-) + dioxygen + (2E)-3-phenylprop-2-enoate ⇌ (2E)-3-(cis-5,6-dihydroxycyclohexa-1,3-dien-1-yl)prop-2-enoate + NAD(+) in the intracellular. trans-cinnamate,NADH:oxygen oxidoreductase (2,3-hydroxylating) (EC 1.14.12.19), encoded by Deima_2259.
- H(+) + NADH(2-) + 3-phenylpropionate + dioxygen ⇌ 3-(cis-5,6-dihydroxycyclohexa-1,3-dienyl)propanoate + NAD(+) in the intracellular. 3-phenylpropanoate,NADH:oxygen oxidoreductase (2,3-hydroxylating) (EC 1.14.12.19), encoded by Deima_2259.
- H(+) + NADH(2-) + 3-oxoadipyl-CoA(5-) ⇌ 3-hydroxyadipyl-CoA + NAD(+) in the intracellular. (S)-3-hydroxyacyl-CoA:NAD+ oxidoreductase (EC 1.1.1.157, 1.1.1.35), encoded by Deima_1112 or Deima_1181 or MetaCyc_GHZG_1147_MONOMER.
- H2O + 2,3-didehydroadipoyl-CoA ⇌ 3-hydroxyadipyl-CoA in the intracellular. (3S)-3-hydroxyacyl-CoA hydro-lyase (EC 4.2.1.17), encoded by Deima_2530 or Deima_2626 or Deima_3097.
- H(+) + NADH(2-) + acetyl-CoA(4-) ⇌ CoA + acetaldehyde + NAD(+) in the intracellular. acetaldehyde:NAD+ oxidoreductase (CoA-acetylating) (EC 1.2.1.10), encoded by MetaCyc_GHZG_1038_MONOMER or MetaCyc_GHZG_1931_MONOMER.
- H(+) + H2O + 2-phenylacetamide ⇌ H(+) + NH4(+) + phenylacetate in the intracellular. 2-phenylacetamide amidohydrolase (EC 3.5.1.4), encoded by Deima_2011.
- H2O + dioxygen + L-phenylalanine ⇌ NH4(+) + keto-phenylpyruvate + hydrogen peroxide in the intracellular. L-Phenylalanine:oxygen oxidoreductase (deaminating) (EC 1.4.3.2), encoded by Deima_1091 or Deima_2094 or Deima_3079.
- pyruvate + L-phenylalanine ⇌ keto-phenylpyruvate + L-alanine zwitterion in the intracellular. L-phenylalanine:pyruvate aminotransferase (EC 2.6.1.58), encoded by Deima_1091 or Deima_2094 or Deima_3079.
- diphosphate(3-) + AMP + phenylacetyl-CoA(4-) ⇌ CoA + ATP + phenylacetate in the intracellular. Phenylacetate:CoA ligase (EC 6.2.1.-, 6.2.1.30), no gene assigned.
- oxepin-CoA ⇌ 2-(1,2-epoxy-1,2-dihydrophenyl)acetyl-CoA in the intracellular. 2-(1,2-epoxy-1,2-dihydrophenyl)acetyl-CoA isomerase (EC 5.3.3.18), encoded by Deima_3200 or MetaCyc_GHZG_3262_MONOMER.
- H2O + 2-(1,2-epoxy-1,2-dihydrophenyl)acetyl-CoA + NADP(+) ⇌ H(+) + dioxygen + phenylacetyl-CoA(4-) + NADPH in the intracellular. phenylacetyl-CoA:oxygen oxidoreductase (1,2-epoxidizing) (EC 1.14.13.149), no gene assigned.
- CoA + 3-oxoadipyl-CoA(5-) ⇌ acetyl-CoA(4-) + succinyl-CoA(5-) in the intracellular. Succinyl-CoA:acetyl-CoA C-acyltransferase (EC 2.3.1.-, 2.3.1.16, 2.3.1.174), encoded by Deima_2295.
- CoA + 3-oxo-5,6-dehydrosuberyl-CoA ⇌ acetyl-CoA(4-) + 2,3-didehydroadipoyl-CoA in the intracellular. R09839, encoded by Deima_3200.
- H2O + 2-Hydroxy-2,4-pentadienoate ⇌ 4-hydroxy-2-oxopentanoate in the intracellular. R02601 (EC 4.2.1.-, 4.2.1.80), encoded by MetaCyc_GHZG_1932_MONOMER.
- H2O + oxepin-CoA ⇌ 3-oxo-5,6-dehydrosuberyl-CoA semialdehyde in the intracellular. 2-oxepin-2(3H)-ylideneacetyl-CoA hydrolyase (EC 3.7.1.16), no gene assigned.
- H2O + 3-oxo-5,6-dehydrosuberyl-CoA semialdehyde + NADP(+) ⇌ 2 H(+) + 3-oxo-5,6-dehydrosuberyl-CoA + NADPH in the intracellular. 3-oxo-5,6-dehydrosuberyl-CoA semialdehyde:NADP+ oxidoreductase (EC 1.17.1.7), no gene assigned.

Genes: Deima_1091, Deima_2094, Deima_3079, MetaCyc_GHZG_3138_MONOMER, Deima_2011, Deima_2259, Deima_3200, MetaCyc_GHZG_3262_MONOMER, Deima_2530, Deima_2626, Deima_3097, Deima_1112, Deima_1181, MetaCyc_GHZG_1147_MONOMER, Deima_2295, MetaCyc_GHZG_1932_MONOMER, MetaCyc_GHZG_1038_MONOMER, MetaCyc_GHZG_1931_MONOMER